Pathway: Carotenoid biosynthesis - Candidatus Portiera aleyrodidarum AD-CAI
KEGG pathway plc00906
Organism: Candidatus Portiera aleyrodidarum AD-CAI (Prokaryotes > Bacteria > other Gammaproteobacteria > Portiera)
Genes are placed on KEGG's reference pathway by orthology. The organism may not use every step.
Class: Metabolism > Metabolism of terpenoids and polyketides

Lycopene biosynthesis, geranylgeranyl-PP => lycopene (module M00097, complete in this genome):
1. Geranylgeranyl diphosphate => Prephytoene diphosphate. 2 Geranylgeranyl diphosphate <=> Diphosphate + Prephytoene diphosphate (R02065, EC 2.5.1.32). Catalysed by 15-cis-phytoene synthase: crtB (PAD_238).
2. Prephytoene diphosphate => 15-cis-Phytoene. Prephytoene diphosphate <=> Diphosphate + 15-cis-Phytoene (R04218, EC 2.5.1.32). Catalysed by 15-cis-phytoene synthase: crtB.
3. 15-cis-Phytoene => 15,9'-dicis-Phytofluene. Reaction R09653. No gene is listed for this step.
4. 15,9'-dicis-Phytofluene => 9,15,9'-tricis-zeta-Carotene. Reaction R09654. No gene is listed for this step.
5. 9,15,9'-tricis-zeta-Carotene => 9,9'-dicis-zeta-Carotene. Reaction R09655. No gene is listed for this step.
6. 9,9'-dicis-zeta-Carotene => 7,9,9'-tricis-Neurosporene. Reaction R09656. No gene is listed for this step.
7. 7,9,9'-tricis-Neurosporene => 7,9,7',9'-tetracis-Lycopene. Reaction R09658. No gene is listed for this step.
8. 7,9,7',9'-tetracis-Lycopene => Lycopene. Reaction R07512. No gene is listed for this step.
9. From the product of step 2: 15-cis-Phytoene => all-trans-Phytofluene. 15-cis-Phytoene + Acceptor <=> all-trans-Phytofluene + Reduced acceptor (R09692, EC 1.3.99.28, 1.3.99.29, 1.3.99.31). Catalysed by phytoene desaturase: crtI (PAD_237).
10. all-trans-Phytofluene => all-trans-zeta-Carotene. all-trans-Phytofluene + Acceptor <=> all-trans-zeta-Carotene + Reduced acceptor (R04787, EC 1.3.99.28, 1.3.99.29, 1.3.99.31). Catalysed by phytoene desaturase: crtI.
11. all-trans-zeta-Carotene => all-trans-Neurosporene. all-trans-zeta-Carotene + Reduced acceptor + Oxygen <=> all-trans-Neurosporene + 2 H2O + Acceptor (R04798, EC 1.3.99.26, 1.3.99.28, 1.3.99.31). Catalysed by phytoene desaturase: crtI.
12. all-trans-Neurosporene => Lycopene. all-trans-Neurosporene + Reduced acceptor + Oxygen <=> Lycopene + Acceptor + 2 H2O (R04800, EC 1.3.99.26, 1.3.99.31). Catalysed by phytoene desaturase: crtI.

Zeaxanthin biosynthesis, lycopene => beta-carotene => zeaxanthin (module M01045, partly present):
1. Lycopene <=> gamma-Carotene (R05341, EC 5.5.1.19). Catalysed by lycopene beta-cyclase: crtY (PAD_239).
2. gamma-Carotene <=> beta-Carotene (R03824, EC 5.5.1.19). Catalysed by lycopene beta-cyclase: crtY.
3. beta-Carotene => beta-Cryptoxanthin. Reaction R07558. No gene is listed for this step.
4. beta-Cryptoxanthin => Zeaxanthin. Reaction R07559. No gene is listed for this step.

Further reactions:
delta-Carotene <=> alpha-Carotene (R06962, EC 5.5.1.19). Catalysed by lycopene beta-cyclase: crtY.
Prephytoene diphosphate => 15-cis-Phytoene. Prephytoene diphosphate <=> all-trans-Phytoene + Diphosphate (R07270, EC 2.5.1.32). Catalysed by 15-cis-phytoene synthase: crtB.
all-trans-Neurosporene <=> beta-Zeacarotene (R04801, EC 5.5.1.19). Catalysed by lycopene beta-cyclase: crtY.
beta-Zeacarotene <=> 7,8-Dihydro-beta-carotene (R07856, EC 5.5.1.19). Catalysed by lycopene beta-cyclase: crtY.

Modules complete in this genome:
Lycopene biosynthesis, geranylgeranyl-PP => lycopene (M00097)
